UDP-N-acetylmuramoyl-pentapeptide biosynthesis I (meso-diaminopimelate containing) in an organism or community that the file does not name
Subsystem of bin_133 (David-Lee86/min-com-choc), a genome-scale metabolic model of an organism or community that the file does not name. It holds 8 reactions and 13 genes.

- 2 D-alanine + ATP → H+ + D-alanyl-D-alanine + phosphate + ADP in the cytosol. D-AlanineD-Alanine ligase (ADP-forming), encoded by bin_133_contig2_43700_44854_+.
- UDP-N-acetyl-α-D-muramoyl-L-alanyl-γ-D-glutamyl-meso-2,6-diaminopimelate + D-alanyl-D-alanine + ATP → H+ + UDP-N-acetyl-α-D-muramoyl-L-alanyl-γ-D-glutamyl-meso-2,6-diaminopimeloyl-D-alanyl-D-alanine + phosphate + ADP in the cytosol. UDP-N-acetylmuramoyl-L-alanyl-D-glutamyl-meso-2,6-diaminopimelate ligase, encoded by bin_133_contig13_126393_127769_-.
- UDP-N-acetyl-α-D-glucosamine + phosphoenolpyruvate → UDP-N-acetyl-α-D-glucosamine-enolpyruvate + phosphate in the cytosol. Phosphoenolpyruvate:UDP-N-acetyl-D-glucosamine, encoded by (bin_133_contig4_144886_145242_-) or (bin_133_contig7_60042_61316_+) or (bin_133_contig4_143943_144848_-).
- H+ + NADPH + UDP-N-acetyl-α-D-glucosamine-enolpyruvate → NADP+ + UDP-N-acetyl-α-D-muramate in the cytosol. UDP-N-acetylmuramate:NADP+ oxidoreductase, encoded by bin_133_contig2_21005_21901_+.
- L-alanine + UDP-N-acetyl-α-D-muramate + ATP → H+ + UDP-N-acetyl-α-D-muramoyl-L-alanine + phosphate + ADP in the cytosol. UDP-N-acetylmuramate:L-alanine ligase (ADP-forming), encoded by bin_133_contig14_5728_7035_-.
- UDP-N-acetyl-α-D-muramoyl-L-alanine + D-glutamate + ATP → UDP-N-acetyl-α-D-muramoyl-L-alanyl-D-glutamate + phosphate + ADP + H+ in the cytosol. UDP-N-acetylmuramoyl-L-alanine:D-glutamate ligase(ADP-forming), encoded by bin_133_contig3_10409_11779_+.
- UDP-N-acetyl-α-D-muramoyl-L-alanyl-D-glutamate + meso-diaminopimelate + ATP → H+ + UDP-N-acetyl-α-D-muramoyl-L-alanyl-γ-D-glutamyl-meso-2,6-diaminopimelate + phosphate + ADP in the cytosol. UDP-N-acetylmuramoyl-L-alanyl-D-glutamate:meso-2,6-, encoded by (bin_133_contig12_7345_7533_+) or (bin_133_contig2_106574_107431_+) or (bin_133_contig12_7605_8693_+) or (bin_133_contig2_105894_106505_+).
- L-glutamate → D-glutamate in the cytosol. L-Glutamate racemase, encoded by bin_133_contig4_429261_430106_-.

Genes: bin_133_contig2_43700_44854_+, bin_133_contig4_144886_145242_-, bin_133_contig7_60042_61316_+, bin_133_contig4_143943_144848_-, bin_133_contig13_126393_127769_-, bin_133_contig4_429261_430106_-, bin_133_contig12_7345_7533_+, bin_133_contig2_106574_107431_+, bin_133_contig12_7605_8693_+, bin_133_contig2_105894_106505_+, bin_133_contig2_21005_21901_+, bin_133_contig3_10409_11779_+, bin_133_contig14_5728_7035_-